Threonine and Lysine Metabolism in an organism or community that the file does not name
Subsystem of Caulo_base (Unsaif/metabolic_modelling_advancements), a genome-scale metabolic model of an organism or community that the file does not name. It holds 13 reactions and 18 genes.
The model file names no subsystems; reactions are grouped by the subsystem or pathway that their identifiers have in BiGG, VMH, KEGG or MetaCyc, so a group may be only a fragment of its pathway.

1. Aspartate kinase (ASPK), EC 2.7.2.4
   L-Aspartate + ATP <=> 4-Phospho-L-aspartate + ADP  (cytosol)
   Genes: YP_002516259.1

2. Aspartate-semialdehyde dehydrogenase (ASAD), EC 1.2.1.11
   L-Aspartate 4-semialdehyde + NADP+ + Phosphate <=> 4-Phospho-L-aspartate + H+ + NADPH  (cytosol)
   Genes: YP_002515628.1 or YP_002518972.1

3. L-allo-threonine dehydrogenase (ATHRDHr), EC 1.1.1.381
   L-Allo-threonine + NADP+ <=> L-2-Amino-3-oxobutanoate + H+ + NADPH  (cytosol)
   Genes: YP_002515507.1 or YP_002517795.1

4. Homoserine dehydrogenase (NADPH) (HSDy), EC 1.1.1.3
   L-Homoserine + NADP+ <=> L-Aspartate 4-semialdehyde + H+ + NADPH  (cytosol)
   Genes: YP_002516820.1

5. Dihydrodipicolinate synthase (DHDPS)
   L-Aspartate 4-semialdehyde + Pyruvate => 2,3-Dihydrodipicolinate + H+ + 2 H2O  (cytosol)
   Genes: YP_002516626.2

6. Dihydrodipicolinate reductase (NADPH) (DHDPRy), EC 1.3.1.26
   2,3-Dihydrodipicolinate + H+ + NADPH => NADP+ + 2,3,4,5-Tetrahydrodipicolinate  (cytosol)
   Genes: YP_002519037.3

7. Tetrahydrodipicolinate succinylase (THDPS), EC 2.3.1.117
   H2O + Succinyl-CoA + 2,3,4,5-Tetrahydrodipicolinate => CoA + N-Succinyl-2-L-amino-6-oxoheptanedioate  (cytosol)
   Genes: YP_002515658.1 or YP_002516436.1

8. Succinyldiaminopimelate transaminase (SDPTA), EC 2.6.1.17
   2-Oxoglutarate + N-Succinyl-LL-2,6-diaminoheptanedioate <=> L-Glutamate + N-Succinyl-2-L-amino-6-oxoheptanedioate  (cytosol)
   Genes: YP_002515993.1 or YP_002516148.1

9. Homoserine kinase (HSK), EC 2.7.1.39
   ATP + L-Homoserine => ADP + H+ + O-Phospho-L-homoserine  (cytosol)
   Genes: YP_002518848.1

10. Threonine synthase (THRS), EC 4.2.3.1
   H2O + O-Phospho-L-homoserine => Phosphate + L-Threonine  (cytosol)
   Genes: YP_002518883.1

11. Succinyl-diaminopimelate desuccinylase (SDPDS), EC 3.5.1.18
   H2O + N-Succinyl-LL-2,6-diaminoheptanedioate => LL-2,6-Diaminoheptanedioate + Succinate  (cytosol)
   Genes: YP_002515652.1 or YP_002518719.1

12. Diaminopimelate epimerase (DAPE), EC 5.1.1.7
   LL-2,6-Diaminoheptanedioate <=> Meso-2,6-Diaminoheptanedioate  (cytosol)
   Genes: YP_002519173.1

13. Diaminopimelate decarboxylase (DAPDC), EC 4.1.1.20
   Meso-2,6-Diaminoheptanedioate + H+ => CO2 + L-Lysine  (cytosol)
   Genes: YP_002517669.1